Lactobacillus helveticus strain KLDS1.8701 (Tjmoutinho/Lactobacillus): Pyruvate metabolism
Organism: Lactobacillus helveticus
8 reactions and 11 genes.
The model file names no subsystems; reactions are grouped by the subsystem or pathway that their identifiers have in BiGG, VMH, KEGG or MetaCyc, so a group may be only a fragment of its pathway.

- 2 Cytochrome c3+ + D-Lactate ⇌ Pyruvate + 2 H+ + 2 Cytochrome c2+ in the cytosol. (R)-Lactate:ferricytochrome-c 2-oxidoreductase (EC 1.1.2.4), encoded by 1587_._22_._peg_._283.
- NAD + D-Lactate ⇌ NADH + Pyruvate + H+ in the cytosol. (R)-Lactate:NAD+ oxidoreductase (EC 1.1.1.28), encoded by 1587_._22_._peg_._283 or 1587_._22_._peg_._283.
- 2 Cytochrome c3+ + L-Lactate ⇌ Pyruvate + 2 H+ + 2 Cytochrome c2+ in the cytosol. (S)-Lactate:ferricytochrome-c 2-oxidoreductase (EC 1.1.2.3), encoded by 1587_._22_._peg_._1561 or 1587_._22_._peg_._512 or 1587_._22_._peg_._882.
- Phosphate + Oxaloacetate + H+ ⇌ H2O + CO2 + Phosphoenolpyruvate in the cytosol. phosphate:oxaloacetate carboxy-lyase (adding phosphate;phosphoenolpyruvate-forming) (EC 4.1.1.31), encoded by 1587_._22_._peg_._1337.
- Oxaloacetate + H+ → CO2 + Pyruvate in the cytosol. oxaloacetate carboxy-lyase (pyruvate-forming) (EC 1.1.1.38, 1.1.1.40, 4.1.1.112), encoded by 1587_._22_._peg_._1230.
- PPi + Acetate ⇌ Phosphate + Acetylphosphate in the cytosol. diphosphate:acetate phosphotransferase (EC 2.7.2.12), encoded by 1587_._22_._peg_._1182 or 1587_._22_._peg_._1183.
- L-Lactate ⇌ Formate + Acetaldehyde in the cytosol. (S)-lactate acetaldehyde-lyase (formate-forming) (EC 4.1.2.36), encoded by 1587_._22_._peg_._643 or 1587_._22_._peg_._644 or 1587_._22_._peg_._645.
- H2O + NAD + 2-Oxopropanal → NADH + Pyruvate + 2 H+ in the cytosol. Pyruvaldehyde:NAD+ oxidoreductase (EC 1.2.1.22, 1.2.1.23, 1.2.1.3), no gene assigned.

Genes: 1587_._22_._peg_._283, 1587_._22_._peg_._1337, 1587_._22_._peg_._1230, 1587_._22_._peg_._1561, 1587_._22_._peg_._512, 1587_._22_._peg_._882, 1587_._22_._peg_._1182, 1587_._22_._peg_._1183, 1587_._22_._peg_._643, 1587_._22_._peg_._644, 1587_._22_._peg_._645